One subsystem of output_orthofinder_from_sf301 (PaulineGHG/aucomana), a genome-scale metabolic model of an organism or community that the file does not name: 3 reactions and 4 genes.

- D-ribulose 5-phosphate ⇌ D-xylulose 5-phosphate in the cytosol. D-ribulose-5-phosphate 3-epimerase, encoded by c4156.
- D-sedoheptulose 7-phosphate + D-glyceraldehyde 3-phosphate ⇌ D-ribose 5-phosphate + D-xylulose 5-phosphate in the cytosol. transketolase 2 isozyme, encoded by (c3520) or (c2990 and c4759).
- D-erythrose 4-phosphate + D-xylulose 5-phosphate ⇌ β-D-fructofuranose 6-phosphate + D-glyceraldehyde 3-phosphate in the cytosol. transketolase 2 isozyme, encoded by (c3520) or (c2990 and c4759).

Subsystem: pentose phosphate pathway (partial)